One carbon pool by folate - Escherichia coli O139:H28 E24377A (ETEC)
KEGG pathway ecw00670
Organism: Escherichia coli O139:H28 E24377A (ETEC) (Prokaryotes > Bacteria > Enterobacteria > Escherichia)
Genes are placed on KEGG's reference pathway by orthology. The organism may not use every step.
Class: Metabolism > Metabolism of cofactors and vitamins

Betaine biosynthesis, choline => betaine (module M00555, complete in this genome):
1) Choline => Betaine aldehyde. Choline + Acceptor <=> Betaine aldehyde + Reduced acceptor (R01025, EC 1.1.99.1). Catalysed by choline dehydrogenase: betA (EcE24377A_0326).
2) Betaine aldehyde => Betaine. Betaine aldehyde + NAD+ + H2O <=> Betaine + NADH + 2 H+ (R02565, EC 1.2.1.8). Catalysed by betaine-aldehyde dehydrogenase: betB (EcE24377A_0327). Alternatively: Betaine aldehyde + NADP+ + H2O <=> Betaine + NADPH + 2 H+ (R02566, EC 1.2.1.8). Catalysed by betaine-aldehyde dehydrogenase: betB.

C1-unit interconversion, prokaryotes (module M00140, partly present):
1) Tetrahydrofolate <=> 5,10-Methylenetetrahydrofolate. 5,10-Methylenetetrahydrofolate + Glycine + H2O <=> Tetrahydrofolate + L-Serine (R00945, EC 2.1.2.1). Catalysed by glycine hydroxymethyltransferase: glyA (EcE24377A_2836).
2) 5,10-Methylenetetrahydrofolate <=> 5,10-Methenyltetrahydrofolate. 5,10-Methylenetetrahydrofolate + NADP+ <=> 5,10-Methenyltetrahydrofolate + NADPH (R01220, EC 1.5.1.5). Catalysed by methylenetetrahydrofolate dehydrogenase (NADP+) / methenyltetrahydrofolate cyclohydrolase: folD (EcE24377A_0570).
3) 5,10-Methenyltetrahydrofolate <=> 10-Formyltetrahydrofolate. 5,10-Methenyltetrahydrofolate + H2O <=> 10-Formyltetrahydrofolate + H+ (R01655, EC 3.5.4.9). Catalysed by methylenetetrahydrofolate dehydrogenase (NADP+) / methenyltetrahydrofolate cyclohydrolase: folD.
4) 10-Formyltetrahydrofolate <=> Tetrahydrofolate. Reaction R00943. No gene is listed for this step.

Further reactions:
  L-Methionine => S-Adenosyl-L-methionine. Orthophosphate + Diphosphate + S-Adenosyl-L-methionine <=> ATP + L-Methionine + H2O (R00177, EC 2.5.1.6). Catalysed by S-adenosylmethionine synthetase: metK (EcE24377A_3284).
  5-Methyltetrahydrofolate <=> Tetrahydrofolate. 5-Methyltetrahydrofolate + L-Homocysteine <=> Tetrahydrofolate + L-Methionine (R00946, EC 2.1.1.13). Catalysed by 5-methyltetrahydrofolate--homocysteine methyltransferase: metH (EcE24377A_4563).
  Tetrahydrofolate <=> 5,10-Methylenetetrahydrofolate. [Protein]-S8-aminomethyldihydrolipoyllysine + Tetrahydrofolate <=> Dihydrolipoylprotein + 5,10-Methylenetetrahydrofolate + Ammonia (R04125, EC 2.1.2.10). Catalysed by glycine cleavage system T protein (aminomethyltransferase): gcvT (EcE24377A_3232).
  5,10-Methylenetetrahydrofolate <=> Dihydrofolate. dUMP + 5,10-Methylenetetrahydrofolate <=> Dihydrofolate + dTMP (R02101, EC 2.1.1.45). Catalysed by thymidylate synthase: thyA (EcE24377A_3147).
  Dihydrofolate <=> Tetrahydrofolate. Tetrahydrofolate + NAD+ <=> Dihydrofolate + NADH + H+ (R00936, EC 1.5.1.3). Catalysed by dihydrofolate reductase: folA (EcE24377A_0052); dihydromonapterin reductase / dihydrofolate reductase: EcE24377A_1815.
  Dihydrofolate <=> Tetrahydrofolate. Tetrahydrofolate + NADP+ <=> Dihydrofolate + NADPH + H+ (R00939, EC 1.5.1.3). Catalysed by dihydrofolate reductase: folA; dihydromonapterin reductase / dihydrofolate reductase: EcE24377A_1815.
  5,10-Methylenetetrahydrofolate => 5-Methyltetrahydrofolate. 5-Methyltetrahydrofolate + NAD+ <=> 5,10-Methylenetetrahydrofolate + NADH + H+ (R07168, EC 1.5.1.54). Catalysed by methylenetetrahydrofolate reductase (NADH): metF (EcE24377A_4481).
  5,10-Methenyltetrahydrofolate => Folinic acid. Folinic acid <=> 5,10-Methenyltetrahydrofolate + H2O (R02300, EC 2.1.2.10). Catalysed by glycine cleavage system T protein (aminomethyltransferase): gcvT.
  Folinic acid => 5,10-Methenyltetrahydrofolate. ATP + Folinic acid + H+ <=> ADP + Orthophosphate + 5,10-Methenyltetrahydrofolate (R02301, EC 6.3.3.2). Catalysed by 5-formyltetrahydrofolate cyclo-ligase: EcE24377A_3239.
  5,10-Methenyltetrahydrofolate => Tetrahydrofolate. 5'-Phosphoribosylglycinamide + 5,10-Methenyltetrahydrofolate + H2O <=> 5'-Phosphoribosyl-N-formylglycinamide + Tetrahydrofolate (R04326, EC 2.1.2.2). Catalysed by phosphoribosylglycinamide formyltransferase 1: purN (EcE24377A_2783).
  10-Formyltetrahydrofolate => Tetrahydrofolate. 10-Formyltetrahydrofolate + H2O <=> Formate + Tetrahydrofolate (R00944, EC 3.5.1.10). Catalysed by formyltetrahydrofolate deformylase: purU (EcE24377A_1381).
  10-Formyltetrahydrofolate <=> Tetrahydrofolate. 10-Formyltetrahydrofolate + 5'-Phosphoribosylglycinamide <=> Tetrahydrofolate + 5'-Phosphoribosyl-N-formylglycinamide (R04325, EC 2.1.2.2). Catalysed by phosphoribosylglycinamide formyltransferase 1: purN.
  10-Formyltetrahydrofolate <=> Tetrahydrofolate. 10-Formyltetrahydrofolate + 1-(5'-Phosphoribosyl)-5-amino-4-imidazolecarboxamide <=> Tetrahydrofolate + 1-(5'-Phosphoribosyl)-5-formamido-4-imidazolecarboxamide (R04560, EC 2.1.2.3). Catalysed by phosphoribosylaminoimidazolecarboxamide formyltransferase / IMP cyclohydrolase: purH (EcE24377A_4550).
  Folate => Tetrahydrofolate. Tetrahydrofolate + 2 NAD+ <=> Folate + 2 NADH + 2 H+ (R00937, EC 1.5.1.3). Catalysed by dihydrofolate reductase: folA.
  Folate => Tetrahydrofolate. Tetrahydrofolate + 2 NADP+ <=> Folate + 2 NADPH + 2 H+ (R00940, EC 1.5.1.3). Catalysed by dihydrofolate reductase: folA.
  Folate <=> Dihydrofolate. Dihydrofolate + NAD+ <=> Folate + NADH + H+ (R02235, EC 1.5.1.3). Catalysed by dihydrofolate reductase: folA.
  Folate <=> Dihydrofolate. Dihydrofolate + NADP+ <=> Folate + NADPH + H+ (R02236, EC 1.5.1.3). Catalysed by dihydrofolate reductase: folA.

Other genes on the map:
  gcvP (EcE24377A_3230): glycine dehydrogenase (decarboxylating) [K00281; EC 1.4.4.2]
  lpdA (EcE24377A_0118): dihydrolipoamide dehydrogenase [K00382; EC 1.8.1.4]
  gcvH (EcE24377A_3231): glycine cleavage system H protein [K02437]

Compounds on the reference map, across all species:
Tetrahydrofolate; 5,10-Methylenetetrahydrofolate; 10-Formyltetrahydrofolate; Dihydrofolate; 5-Methyltetrahydrofolate; 5,10-Methenyltetrahydrofolate; Folate; 5-Formiminotetrahydrofolate; Folinic acid

Modules complete in this genome:
  Tetrahydrofolate biosynthesis, GTP => THF (M00126)
  Betaine biosynthesis, choline => betaine (M00555)
  Glycine cleavage system (M00621)

Related pathways:
  Folate biosynthesis
